Lysine metabolism in Staphylococcus aureus M0240
Subsystem of AGORA2 Staphylococcus aureus M0240, a genome-scale metabolic model of Staphylococcus aureus M0240, version 2.01. It holds 8 reactions and 8 genes.

1. 4-hydroxy-tetrahydrodipicolinate synthase
   L-Aspartate 4-semialdehyde + Pyruvate <=> 4-hydroxy-tetrahydrodipicolinate + Water + proton  (cytosol)
   Genes: 1224923.3.1292.peg

2. 4-hydroxy-tetrahydrodipicolinate reductase
   4-hydroxy-tetrahydrodipicolinate + proton + Nicotinamide adenine dinucleotide - reduced <=> Water + Nicotinamide adenine dinucleotide + 2,3,4,5-Tetrahydrodipicolinate  (cytosol)
   Genes: 1224923.3.1293.peg

3. L,L-diaminopimelate aminotransferase (irreversible)
   L-glutamate + Water + proton + 2,3,4,5-Tetrahydrodipicolinate => LL-2,6-Diaminoheptanedioate + 2-Oxoglutarate  (cytosol)
   Genes: 1224923.3.1294.peg

4. diaminopimelate epimerase, EC 5.1.1.7
   LL-2,6-Diaminoheptanedioate <=> meso-2,6-Diaminoheptanedioate  (cytosol)
   Genes: B956_RS14320

5. diaminopimelate decarboxylase, EC 4.1.1.20
   meso-2,6-Diaminoheptanedioate + proton => Carbon dioxide + L-lysine  (cytosol)
   Genes: 1224923.3.1586_21.peg

6. lysine decarboxylase, EC 4.1.1.18
   proton + L-lysine => 1,5-Diaminopentane + Carbon dioxide  (cytosol)
   Genes: B956_RS09580

7. Acetyl-L,L-diaminopimelate aminotransferase, EC 2.6.1.-
   2-Oxoglutarate + N6-Acetyl-LL-2,6-diaminoheptanedioate <=> N Acetyl L 2 amino 6 oxopimelate + L-glutamate  (cytosol)
   Genes: 1224923.3.1295.peg

8. N-acetyl-L,L-diaminopimelate deacetylase irreversible
   Water + N6-Acetyl-LL-2,6-diaminoheptanedioate => LL-2,6-Diaminoheptanedioate + Acetate  (cytosol)
   Genes: 1224923.3.1296_18.peg